One subsystem of Path2Models BMID000000141518, a genome-scale metabolic model of Paenibacillus mucilaginosus (strain KNP414): 3 reactions and 2 genes.
The model assigns no subsystems; reactions are grouped by the KEGG pathway of their KEGG reaction, so a group may be only a fragment of its pathway. Arrows are two-way because the pipeline did not curate directions.

- H2O + 5-Fluoromuconolactone <-> 2 H(+) + maleylacetate + fluoride in the intracellular. 5-fluoromuconolactone lactonohydrolase (EC 3.1.1.45), encoded by KNP414_06070.
- H2O + 4-Fluoromuconolactone <-> 2 H(+) + maleylacetate + fluoride in the intracellular. 4-fluoromuconolactone lactonohydrolase (EC 3.1.1.45), encoded by KNP414_06070.
- H(+) + 3-Fluoro-cis,cis-muconate <-> 4-Fluoromuconolactone in the intracellular. 4-fluoromuconolactone lyase (decyclizing) (EC 5.5.1.1), encoded by KNP414_06295.

Subsystem: Fluorobenzoate degradation